Metamodel_130_non_blocked (migp11/consistency-analysis): Riboflavin metabolism
Organism: an organism or community that the file does not name
9 reactions.
The model file names no subsystems; reactions are grouped by the subsystem or pathway that their identifiers have in BiGG, VMH, KEGG or MetaCyc, so a group may be only a fragment of its pathway.

reaction | equation | compartment | EC | gene rule | PMID
GTP 7,8-8,9-dihydrolase (pyrophosphate-forming) | GTP + 3 H2O -> H+ + PPi + 2,5-Diamino-6-(5'-phosphoribosylamino)-4-pyrimidineone + Formate | cytosol | 3.5.4.25 | - | -
2,5-Diamino-6-hydroxy-4-(5-phosphoribosylamino)-pyrimidine | 2,5-Diamino-6-(5'-phosphoribosylamino)-4-pyrimidineone + H2O + H+ -> 5-Amino-6--5-phosphoribosylaminouracil + NH3 | cytosol | 3.5.4.26 | - | -
5-amino-6-(5-phosphoribitylamino)uracil:NADP+ 1'-oxidoreductase | 5-Amino-6--5-phosphoribitylaminouracil + NADP <-> 5-Amino-6--5-phosphoribosylaminouracil + H+ + NADPH | cytosol | 1.1.1.193 | - | -
pyrimidine phosphatase | 5-Amino-6--5-phosphoribitylaminouracil + H2O -> Phosphate + 4--1-D-Ribitylamino-5-aminouracil + H+ | cytosol | 3.1.3.-, 3.1.3.104 | - | -
6,7-Dimethyl-8-(1-D-ribityl)lumazine:6,7-dimethyl-8-(1-D-ribityl) | 4--1-D-Ribitylamino-5-aminouracil + 3-4-dihydroxy-2-butanone4-phosphate <-> Phosphate + H+ + 6-7-Dimethyl-8--1-D-ribityllumazine + 2 H2O | cytosol | 2.5.1.78 | - | -
6,7-Dimethyl-8-(1-D-ribityl)lumazine:6,7-dimethyl-8-(1-D-ribityl) | 2 6-7-Dimethyl-8--1-D-ribityllumazine -> 4--1-D-Ribitylamino-5-aminouracil + Riboflavin | cytosol | 2.5.1.9 | - | -
ATP:riboflavin 5'-phosphotransferase | ATP + Riboflavin <-> FMN + ADP | cytosol | 2.7.1.26 | - | -
ATP:FMN adenylyltransferase | FMN + ATP -> PPi + FAD | cytosol | 2.7.7.2 | - | -
3,4-Dihydroxy-2-butanone 4-phosphate synthase | D-Ribulose5-phosphate -> Formate + H+ + 3-4-dihydroxy-2-butanone4-phosphate | cytosol | 4.1.99.12 | - | -